Metabolic pathways - Mycobacteroides salmoniphilum (part 4 of 8)
KEGG pathway msal01100
Organism: Mycobacteroides salmoniphilum (Prokaryotes > Bacteria > Actinomycetota > Mycobacteroides)
The steps and any description are KEGG's general ones. This genome's genes are matched to them by orthology.

Lipoic acid biosynthesis, plants and bacteria, octanoyl-ACP => dihydrolipoyl-E2/H (module M00881, complete in this genome)
1. Octanoyl-[acp] <=> [Lipoyl-carrier protein E2]-N6-octanoyl-L-lysine. Octanoyl-[acp] + Lipoyl-carrier protein E2 <=> [Lipoyl-carrier protein E2]-N6-octanoyl-L-lysine + Acyl-carrier protein (R12427, EC 2.3.1.181). Catalysed by lipoyl(octanoyl) transferase: lipB (DSM43276_01735).
2. [Lipoyl-carrier protein E2]-N6-octanoyl-L-lysine <=> Enzyme N6-(dihydrolipoyl)lysine. [Lipoyl-carrier protein E2]-N6-octanoyl-L-lysine + [Fe-S] cluster scaffold protein carrying a [4Fe-4S]2+ cluster + 2 S-Adenosyl-L-methionine + 2 Reduced [2Fe-2S] ferredoxin + 8 H+ <=> Enzyme N6-(dihydrolipoyl)lysine + [Fe-S] cluster scaffold protein + 2 Hydrogen sulfide + 4 Fe2+ + 2 L-Methionine + 2 5'-Deoxyadenosine + 2 Oxidized [2Fe-2S] ferredoxin (R12423, EC 2.8.1.8). Catalysed by lipoyl synthase: lipA (DSM43276_01734).
3. From the substrate of step 1: Octanoyl-[acp] <=> [Glycine cleavage system H]-N6-octanoyl-L-lysine. Octanoyl-[acp] + Glycine cleavage system H <=> [Glycine cleavage system H]-N6-octanoyl-L-lysine + Acyl-carrier protein (R12428, EC 2.3.1.181). Catalysed by lipoyl(octanoyl) transferase: lipB.
4. [Glycine cleavage system H]-N6-octanoyl-L-lysine <=> Dihydrolipoylprotein. [Glycine cleavage system H]-N6-octanoyl-L-lysine + [Fe-S] cluster scaffold protein carrying a [4Fe-4S]2+ cluster + 2 S-Adenosyl-L-methionine + 2 Reduced [2Fe-2S] ferredoxin + 8 H+ <=> Dihydrolipoylprotein + [Fe-S] cluster scaffold protein + 2 Hydrogen sulfide + 4 Fe2+ + 2 L-Methionine + 2 5'-Deoxyadenosine + 2 Oxidized [2Fe-2S] ferredoxin (R12424, EC 2.8.1.8). Catalysed by lipoyl synthase: lipA.

Proline metabolism (module M00972, complete in this genome)
1. L-Ornithine <=> L-Glutamate 5-semialdehyde. L-Ornithine + 2-Oxoglutarate <=> L-Glutamate 5-semialdehyde + L-Glutamate (R00667, EC 2.6.1.13). Catalysed by ornithine--oxo-acid transaminase: rocD (DSM43276_03635).
2. L-Glutamate 5-semialdehyde <=> (S)-1-Pyrroline-5-carboxylate. L-Glutamate 5-semialdehyde <=> (S)-1-Pyrroline-5-carboxylate + H2O (R03314). Non-enzymatic.
3. (S)-1-Pyrroline-5-carboxylate <=> L-Proline. L-Proline + NAD+ <=> (S)-1-Pyrroline-5-carboxylate + NADH + H+ (R01248, EC 1.5.1.2). Catalysed by pyrroline-5-carboxylate reductase: proC (DSM43276_03825). Alternatively: L-Proline + NADP+ <=> (S)-1-Pyrroline-5-carboxylate + NADPH + H+ (R01251, EC 1.5.1.2). Catalysed by pyrroline-5-carboxylate reductase: proC.
4. L-Proline <=> (S)-1-Pyrroline-5-carboxylate. L-Proline + Quinone <=> (S)-1-Pyrroline-5-carboxylate + Hydroquinone (R01253, EC 1.5.5.2). Catalysed by proline dehydrogenase: fadM (DSM43276_01197).

Serine biosynthesis, glycerate-3P => serine (module M00020, complete in this genome)
1. 3-Phospho-D-glycerate <=> 3-Phosphonooxypyruvate. 3-Phospho-D-glycerate + NAD+ <=> 3-Phosphonooxypyruvate + NADH + H+ (R01513, EC 1.1.1.95). Catalysed by D-3-phosphoglycerate dehydrogenase / 2-oxoglutarate reductase: serA_1 (DSM43276_03101).
2. 3-Phosphonooxypyruvate <=> O-Phospho-L-serine. O-Phospho-L-serine + 2-Oxoglutarate <=> 3-Phosphonooxypyruvate + L-Glutamate (R04173, EC 2.6.1.52). Catalysed by phosphoserine aminotransferase: serC (DSM43276_00761).
3. O-Phospho-L-serine <=> L-Serine. O-Phospho-L-serine + H2O <=> L-Serine + Orthophosphate (R00582, EC 3.1.3.3). Catalysed by phosphoserine phosphatase: serB_1 (DSM43276_03179).

C10-C20 isoprenoid biosynthesis, bacteria (module M00364, complete in this genome)
1. Dimethylallyl diphosphate + Isopentenyl diphosphate <=> Geranyl diphosphate. Dimethylallyl diphosphate + Isopentenyl diphosphate <=> Diphosphate + Geranyl diphosphate (R01658, EC 2.5.1.1). Catalysed by geranylgeranyl diphosphate synthase, type I: DSM43276_01785.
2. Geranyl diphosphate + Isopentenyl diphosphate <=> trans,trans-Farnesyl diphosphate. Geranyl diphosphate + Isopentenyl diphosphate <=> Diphosphate + trans,trans-Farnesyl diphosphate (R02003, EC 2.5.1.10). Catalysed by geranylgeranyl diphosphate synthase, type I: DSM43276_01785.
3. trans,trans-Farnesyl diphosphate + Isopentenyl diphosphate <=> Geranylgeranyl diphosphate. trans,trans-Farnesyl diphosphate + Isopentenyl diphosphate <=> Diphosphate + Geranylgeranyl diphosphate (R02061, EC 2.5.1.29). Catalysed by geranylgeranyl diphosphate synthase, type I: DSM43276_01785.

Proline biosynthesis, glutamate => proline (module M00015, complete in this genome)
1. L-Glutamate <=> L-Glutamyl 5-phosphate. ATP + L-Glutamate <=> ADP + L-Glutamyl 5-phosphate (R00239, EC 2.7.2.11). Catalysed by glutamate 5-kinase: proB (DSM43276_01474).
2. L-Glutamyl 5-phosphate <=> L-Glutamate 5-semialdehyde. L-Glutamate 5-semialdehyde + Orthophosphate + NADP+ <=> L-Glutamyl 5-phosphate + NADPH + H+ (R03313, EC 1.2.1.41). Catalysed by glutamate-5-semialdehyde dehydrogenase: proA (DSM43276_01480).
3. L-Glutamate 5-semialdehyde <=> (S)-1-Pyrroline-5-carboxylate. L-Glutamate 5-semialdehyde <=> (S)-1-Pyrroline-5-carboxylate + H2O (R03314). Non-enzymatic.
4. (S)-1-Pyrroline-5-carboxylate <=> L-Proline. Reaction R01251 (proC), as in step 3 of module M00972.

Propanoyl-CoA metabolism, propanoyl-CoA => succinyl-CoA (module M00741, complete in this genome)
1. Propanoyl-CoA <=> (S)-Methylmalonyl-CoA. ATP + Propanoyl-CoA + HCO3- <=> ADP + Orthophosphate + (S)-Methylmalonyl-CoA (R01859, EC 6.4.1.3). Catalysed by acetyl-CoA/propionyl-CoA/long-chain acyl-CoA carboxylase, biotin carboxylase, biotin carboxyl carrier protein: accC; acetyl-CoA/propionyl-CoA carboxylase carboxyl transferase subunit: accD6_1, accD6_2; propionyl-CoA/long-chain acyl-CoA carboxylase carboxyl transferase subunit: accD5_3; acyl-CoA carboxylase epsilon subunit: DSM43276_03423.
2. (S)-Methylmalonyl-CoA <=> (R)-Methylmalonyl-CoA. (R)-Methylmalonyl-CoA <=> (S)-Methylmalonyl-CoA (R02765, EC 5.1.99.1). Catalysed by methylmalonyl-CoA/ethylmalonyl-CoA epimerase: DSM43276_01325.
3. (R)-Methylmalonyl-CoA <=> Succinyl-CoA (R00833, EC 5.4.99.2). Catalysed by methylmalonyl-CoA mutase: mutB (DSM43276_02411), mutA (DSM43276_02412).

Pyruvate oxidation, pyruvate => acetyl-CoA (module M00307, complete in this genome)
1. Pyruvate + Thiamin diphosphate => 2-(alpha-Hydroxyethyl)thiamine diphosphate. Pyruvate + Thiamin diphosphate <=> 2-(alpha-Hydroxyethyl)thiamine diphosphate + CO2 (R00014, EC 1.2.4.1, 2.2.1.6). Catalysed by pyruvate dehydrogenase E1 component: aceE (DSM43276_01640); acetolactate synthase I/II/III large subunit: ilvG, ilvB1, alsS; acetolactate synthase I/III small subunit: ilvH.
2. 2-(alpha-Hydroxyethyl)thiamine diphosphate + Enzyme N6-(lipoyl)lysine <=> [Dihydrolipoyllysine-residue acetyltransferase] S-acetyldihydrolipoyllysine + Thiamin diphosphate (R03270, EC 1.2.4.1). Catalysed by pyruvate dehydrogenase E1 component: aceE.
3. [Dihydrolipoyllysine-residue acetyltransferase] S-acetyldihydrolipoyllysine => Acetyl-CoA + Enzyme N6-(dihydrolipoyl)lysine. Acetyl-CoA + Enzyme N6-(dihydrolipoyl)lysine <=> CoA + [Dihydrolipoyllysine-residue acetyltransferase] S-acetyldihydrolipoyllysine (R02569, EC 2.3.1.12). Catalysed by pyruvate dehydrogenase E2 component (dihydrolipoyllysine-residue acetyltransferase): aceF (DSM43276_01737).
Alternative to steps 1-3: Pyruvate <=> Acetyl-CoA. Pyruvate + CoA + NAD+ <=> Acetyl-CoA + CO2 + NADH + H+ (R00209, EC 1.2.1.104). Catalysed by pyruvate dehydrogenase E1 component: aceE; dihydrolipoyl dehydrogenase: lpdC; pyruvate dehydrogenase E2 component (dihydrolipoyllysine-residue acetyltransferase): aceF. Alternatively: 2 Reduced ferredoxin + Acetyl-CoA + CO2 + 2 H+ <=> 2 Oxidized ferredoxin + Pyruvate + CoA (R01196, EC 1.2.7.11). Catalysed by 2-oxoglutarate/2-oxoacid ferredoxin oxidoreductase subunit alpha: korA; 2-oxoglutarate/2-oxoacid ferredoxin oxidoreductase subunit beta: korB.
4. Enzyme N6-(dihydrolipoyl)lysine <=> Enzyme N6-(lipoyl)lysine. Reaction R07618 (lpdC), as in step 6 of module M00009.

Phosphatidylethanolamine (PE) biosynthesis, PA => PS => PE (module M00093, complete in this genome)
1. Phosphatidate <=> CDP-diacylglycerol. CTP + Phosphatidate <=> Diphosphate + CDP-diacylglycerol (R01799, EC 2.7.7.41). Catalysed by phosphatidate cytidylyltransferase: cdsA (DSM43276_02977).
2. CDP-diacylglycerol <=> Phosphatidylserine. CDP-diacylglycerol + L-Serine <=> CMP + Phosphatidylserine (R01800, EC 2.7.8.8). Catalysed by CDP-diacylglycerol---serine O-phosphatidyltransferase: DSM43276_00555.
3. Phosphatidylserine <=> Phosphatidylethanolamine. Phosphatidylserine <=> Phosphatidylethanolamine + CO2 (R02055, EC 4.1.1.65). Catalysed by phosphatidylserine decarboxylase: psd (DSM43276_00556).

GDP-Man biosynthesis, Fru-6P => GDP-Man (module M01000, complete in this genome)
1. D-Fructose 6-phosphate <=> D-Mannose 6-phosphate. D-Mannose 6-phosphate <=> D-Fructose 6-phosphate (R00772, EC 5.3.1.8). Catalysed by mannose-6-phosphate isomerase: manA (DSM43276_03399).
2. D-Mannose 6-phosphate <=> D-Mannose 1-phosphate (R01818, EC 5.4.2.8). Catalysed by phosphomannomutase: algC (DSM43276_03401), DSM43276_03458.
3. D-Mannose 1-phosphate <=> GDP-mannose. GTP + D-Mannose 1-phosphate <=> Diphosphate + GDP-mannose (R00885, EC 2.7.7.13). Catalysed by mannose-1-phosphate guanylyltransferase: hddC (DSM43276_03408).

Phosphate acetyltransferase-acetate kinase pathway, acetyl-CoA => acetate (module M00579, complete in this genome)
1. Acetyl-CoA <=> Acetyl phosphate. Acetyl-CoA + Orthophosphate <=> CoA + Acetyl phosphate (R00230, EC 2.3.1.8). Catalysed by phosphate acetyltransferase: pta (DSM43276_04107).
2. Acetyl phosphate <=> Acetate. ATP + Acetate <=> ADP + Acetyl phosphate (R00315, EC 2.7.2.1). Catalysed by acetate kinase: ackA (DSM43276_04106).

UDP-Galf biosynthesis, UDP-Glc => UDP-Galf (module M01004, complete in this genome)
1. UDP-glucose <=> UDP-alpha-D-galactose (R00291, EC 5.1.3.2). Catalysed by UDP-glucose 4-epimerase: DSM43276_00413, galE_2 (DSM43276_03822).
2. UDP-alpha-D-galactose <=> UDP-alpha-D-galactofuranose (R00505, EC 5.4.99.9). Catalysed by UDP-galactopyranose mutase: glf (DSM43276_00147).

Meromycolic acid biosynthesis, initiation and elongation FAS II (KasA and KasB) (module M00886, partly present)
1. Acetyl-CoA <=> Malonyl-CoA. Reaction R00742 (DSM43276_03366, accC, accD6_1, accD6_2), as in step 1 of module M00885.
2. Malonyl-CoA + Acyl-carrier protein <=> Malonyl-[acyl-carrier protein]. Reaction R01626 (fabD_1, fabD_2, DSM43276_01368), as in step 2 of module M00885.
3. Long-chain acyl-CoA + Malonyl-[acyl-carrier protein] => Long-chain 3-oxoacyl-[acyl-carrier protein]. Reaction R13257 (fabH_1), as in step 3 of module M00885.
4. From the product of step 2: Long-chain acyl-[acyl-carrier protein] + Malonyl-[acyl-carrier protein] => Long-chain 3-oxoacyl-[acyl-carrier protein]. Reaction R13258 (kasA_1, kasA_2), as in step 4 of module M00885.
5. Long-chain 3-oxoacyl-[acyl-carrier protein] => Long-chain (3R)-3-hydroxyacyl-[acyl-carrier protein]. Reaction R13259 (fabG1), as in step 5 of module M00885.
6. Long-chain (3R)-3-hydroxyacyl-[acyl-carrier protein] => Long-chain trans-2-enoyl-[acyl-carrier protein]. Reaction R13260 (DSM43276_03694, DSM43276_03693, DSM43276_04606), as in step 6 of module M00885.
7. Long-chain trans-2-enoyl-[acyl-carrier protein] => Long-chain acyl-[acyl-carrier protein]. Reaction R13261 (inhA_3), as in step 7 of module M00885.
8. From the product of step 2: Very-long-chain acyl-[acyl-carrier protein] + Malonyl-[acyl-carrier protein] => Very-long-chain 3-oxoacyl-[acyl-carrier protein]. Reaction R13262 (kasA_1, kasA_2), as in step 8 of module M00885.
9. Very-long-chain 3-oxoacyl-[acyl-carrier protein] => Very-long-chain (3R)-3-hydroxyacyl-[acyl-carrier protein]. Reaction R13263 (fabG1), as in step 9 of module M00885.
10. Very-long-chain (3R)-3-hydroxyacyl-[acyl-carrier protein] => Very-long-chain trans-2-enoyl-[acyl-carrier protein]. Reaction R13264 (DSM43276_03694, DSM43276_03693, DSM43276_04606), as in step 10 of module M00885.
11. Very-long-chain trans-2-enoyl-[acyl-carrier protein] => Very-long-chain acyl-[acyl-carrier protein]. Reaction R13265 (inhA_3), as in step 11 of module M00885.
12. From the product of step 2: Ultra-long-chain mono-unsaturated acyl-[acyl-carrier protein] + Malonyl-[acyl-carrier protein] <=> Ultra-long-chain mono-unsaturated 3-oxo-fatty acyl-[acyl-carrier protein]. Reaction R13266 (kasA_1, kasA_2), as in step 12 of module M00885.
13. Ultra-long-chain mono-unsaturated 3-oxo-fatty acyl-[acyl-carrier protein] <=> Ultra-long-chain mono-unsaturated (3R)-3-hydroxyacyl-[acyl-carrier protein]. Reaction R13267 (fabG1), as in step 13 of module M00885.
14. Ultra-long-chain mono-unsaturated (3R)-3-hydroxyacyl-[acyl-carrier protein] <=> Ultra-long-chain mono-unsaturated trans-2-enoyl-[acyl-carrier protein]. Reaction R13268 (DSM43276_03694, DSM43276_03693, DSM43276_04606), as in step 14 of module M00885.
15. Ultra-long-chain mono-unsaturated trans-2-enoyl-[acyl-carrier protein] <=> Ultra-long-chain mono-unsaturated acyl-[acyl-carrier protein]. Reaction R13269 (inhA_3), as in step 15 of module M00885.
16. From the product of step 2: Ultra-long-chain di-unsaturated acyl-[acyl-carrier protein] + Malonyl-[acyl-carrier protein] <=> Ultra-long-chain di-unsaturated 3-oxo-fatty acyl-[acyl-carrier protein]. Reaction R13270. No gene is listed for this step.
17. Ultra-long-chain di-unsaturated 3-oxo-fatty acyl-[acyl-carrier protein] <=> Ultra-long-chain di-unsaturated (3R)-3-hydroxyacyl-[acyl-carrier protein]. Ultra-long-chain di-unsaturated (3R)-3-hydroxyacyl-[acyl-carrier protein] + NADP+ <=> Ultra-long-chain di-unsaturated 3-oxo-fatty acyl-[acyl-carrier protein] + NADPH + H+ (R13271, EC 1.1.1.-). Catalysed by meromycolic acid 3-oxoacyl-[acyl-carrier protein] reductase: fabG1.
18. Ultra-long-chain di-unsaturated (3R)-3-hydroxyacyl-[acyl-carrier protein] <=> Ultra-long-chain di-unsaturated trans-2-enoyl-[acyl-carrier protein]. Ultra-long-chain di-unsaturated (3R)-3-hydroxyacyl-[acyl-carrier protein] <=> Ultra-long-chain di-unsaturated trans-2-enoyl-[acyl-carrier protein] + H2O (R13272, EC 4.2.1.-). Catalysed by meromycolic acid (3R)-3-hydroxyacyl-[acyl-carrier protein] dehydratase HadB: DSM43276_03693; meromycolic acid (3R)-3-hydroxyacyl-[acyl-carrier protein] dehydratase HadC: DSM43276_03692; meromycolic acid (3R)-3-hydroxyacyl-[acyl-carrier protein] dehydratase HadD: DSM43276_03812.
19. Ultra-long-chain di-unsaturated trans-2-enoyl-[acyl-carrier protein] <=> Ultra-long-chain di-unsaturated acyl-[acyl-carrier protein]. Ultra-long-chain di-unsaturated acyl-[acyl-carrier protein] + NAD+ <=> Ultra-long-chain di-unsaturated trans-2-enoyl-[acyl-carrier protein] + NADH + H+ (R13273, EC 1.3.1.118). Catalysed by meromycolic acid enoyl-[acyl-carrier protein] reductase: inhA_3.

Cobalamin biosynthesis, aerobic, uroporphyrinogen III => precorrin 2 => cobyrinate a,c-diamide (module M00925, partly present)
1. Uroporphyrinogen III <=> Precorrin 2. Reaction R03194 (cysG, nasF), as in step 6 of module M00846.
2. Precorrin 2 <=> Precorrin 3A. S-Adenosyl-L-methionine + Precorrin 2 <=> S-Adenosyl-L-homocysteine + Precorrin 3A + H+ (R03948, EC 2.1.1.130). Catalysed by precorrin-2 C20-methyltransferase / precorrin-3B C17-methyltransferase: cobI (DSM43276_01911).
3. Precorrin 3A <=> Precorrin 3B. Precorrin 3A + Oxygen + NADH + H+ <=> Precorrin 3B + NAD+ + H2O (R05217, EC 1.14.13.83). Catalysed by precorrin-3B synthase: sir_2 (DSM43276_01913).
4. Precorrin 3B <=> Precorrin 4. S-Adenosyl-L-methionine + Precorrin 3B <=> S-Adenosyl-L-homocysteine + Precorrin 4 (R05180, EC 2.1.1.131). Catalysed by precorrin-2 C20-methyltransferase / precorrin-3B C17-methyltransferase: cobI.
5. Precorrin 4 <=> Precorrin 5. S-Adenosyl-L-methionine + Precorrin 4 <=> S-Adenosyl-L-homocysteine + Precorrin 5 (R05181, EC 2.1.1.133). Catalysed by precorrin-4/cobalt-precorrin-4 C11-methyltransferase: cobM (DSM43276_01909).
6. Precorrin 5 <=> Precorrin 6X. Precorrin 6X + Acetate + S-Adenosyl-L-homocysteine <=> Precorrin 5 + S-Adenosyl-L-methionine + H2O (R05219, EC 2.1.1.152). Catalysed by precorrin-6A synthase: DSM43276_00909.
7. Precorrin 6X <=> Precorrin 6Y. Precorrin 6Y + NADP+ <=> Precorrin 6X + NADPH + H+ (R05150, EC 1.3.1.54). Catalysed by precorrin-6A/cobalt-precorrin-6A reductase: cobK (DSM43276_01910).
8. Precorrin 6Y <=> Precorrin 8X. 2 S-Adenosyl-L-methionine + Precorrin 6Y <=> 2 S-Adenosyl-L-homocysteine + Precorrin 8X + CO2 (R05149, EC 2.1.1.132). Catalysed by precorrin-6B C5,15-methyltransferase / cobalt-precorrin-6B C5,C15-methyltransferase: cobL (DSM43276_01908).
9. Precorrin 8X <=> Hydrogenobyrinate (R05177, EC 5.4.99.61). Catalysed by precorrin-8X/cobalt-precorrin-8 methylmutase: cobH (DSM43276_01912).
10. Hydrogenobyrinate <=> Hydrogenobyrinate a,c diamide. Hydrogenobyrinate + 2 L-Glutamine + 2 ATP + 2 H2O <=> Hydrogenobyrinate a,c diamide + 2 Orthophosphate + 2 L-Glutamate + 2 ADP (R05224, EC 6.3.5.9). Catalysed by cobyrinic acid a,c-diamide synthase: cobB_2 (DSM43276_02947).
11. Hydrogenobyrinate a,c diamide <=> Cob(II)yrinate a,c diamide. Hydrogenobyrinate a,c diamide + Cobalt ion + ATP + H2O <=> Cob(II)yrinate a,c diamide + Orthophosphate + ADP + H+ (R05227, EC 6.6.1.2). Catalysed by cobaltochelatase CobN: cobN (DSM43276_01914).

Reductive citrate cycle (Arnon-Buchanan cycle) (module M00173, partly present)
1. Acetyl-CoA <=> Pyruvate. Reaction R01196 (korA, korB), as in the alternative to steps 1-3 of module M00307.
2. Pyruvate <=> Phosphoenolpyruvate. Reaction R00199 or R00206. No gene is listed for this step.
3. Phosphoenolpyruvate <=> Oxaloacetate. Orthophosphate + Oxaloacetate <=> H2O + Phosphoenolpyruvate + CO2 (R00345, EC 4.1.1.31). Catalysed by phosphoenolpyruvate carboxylase: ppc (DSM43276_04564).
Alternative to steps 2-3: Pyruvate <=> Oxaloacetate. ATP + Pyruvate + HCO3- <=> ADP + Orthophosphate + Oxaloacetate (R00344, EC 6.4.1.1). Catalysed by pyruvate carboxylase: cfiB (DSM43276_03060).
4. Oxaloacetate <=> (S)-Malate. Reaction R00342. No gene is listed for this step.
5. (S)-Malate <=> Fumarate. Reaction R01082 (fumC), as in step 9 of module M00009.
6. Fumarate <=> Succinate. Reaction R02164 (sdhA_1, sdhA_2, sdhB, frdB, DSM43276_03471, DSM43276_03472), as in step 8 of module M00009.
7. Succinate <=> Succinyl-CoA. Reaction R00405 (sucD, sucC), as in step 7 of module M00009.
8. Succinyl-CoA <=> 2-Oxoglutarate. Reaction R01197 (korA, korB), as in the alternative to steps 4-5 of module M00009.
9. 2-Oxoglutarate <=> Isocitrate. Reaction R00267 (icd), as in step 3 of module M00009.
10. Isocitrate <=> cis-Aconitate. Reaction R01900 (acnA), as in step 2 of module M00009.
11. cis-Aconitate <=> Citrate. Reaction R01325 (acnA), as in step 2 of module M00009.
12. Citrate <=> (3S)-Citryl-CoA. Reaction R01322. No gene is listed for this step.
13. (3S)-Citryl-CoA <=> Oxaloacetate + Acetyl-CoA. Reaction R00354. No gene is listed for this step.

Methionine biosynthesis, aspartate => homoserine => methionine (module M00017, partly present)
1. L-Aspartate <=> 4-Phospho-L-aspartate. Reaction R00480 (ask), as in step 1 of module M00016.
2. 4-Phospho-L-aspartate <=> L-Aspartate 4-semialdehyde. Reaction R02291 (asd), as in step 2 of module M00016.
3. L-Aspartate 4-semialdehyde <=> L-Homoserine. Reaction R01773 (hom), as in step 3 of module M00018. Alternatively: Reaction R01775 (hom), as in step 3 of module M00018.
4. L-Homoserine <=> O-Succinyl-L-homoserine. Succinyl-CoA + L-Homoserine <=> CoA + O-Succinyl-L-homoserine (R01777, EC 2.3.1.46). Catalysed by homoserine O-acetyltransferase/O-succinyltransferase: metX (DSM43276_03485).
5. O-Succinyl-L-homoserine <=> L-Cystathionine. O-Succinyl-L-homoserine + L-Cysteine <=> L-Cystathionine + Succinate (R03260, EC 2.5.1.48). Catalysed by cystathionine gamma-synthase: metB (DSM43276_01065).
6. From the product of step 3: L-Homoserine <=> O-Phospho-L-homoserine. Reaction R01771 (thrB_2), as in step 4 of module M00018.
7. O-Phospho-L-homoserine <=> L-Cystathionine. Reaction R13363. No gene is listed for this step.
8. L-Cystathionine <=> L-Homocysteine. Reaction R01286. No gene is listed for this step.
9. L-Homocysteine <=> L-Methionine. 5-Methyltetrahydrofolate + L-Homocysteine <=> Tetrahydrofolate + L-Methionine (R00946, EC 2.1.1.13). Catalysed by 5-methyltetrahydrofolate--homocysteine methyltransferase: metH (DSM43276_01843). Alternatively: 5-Methyltetrahydropteroyltri-L-glutamate + L-Homocysteine <=> Tetrahydropteroyltri-L-glutamate + L-Methionine (R04405, EC 2.1.1.14). Catalysed by 5-methyltetrahydropteroyltriglutamate--homocysteine methyltransferase: metE (DSM43276_04454).

Heme biosynthesis, plants and bacteria, glutamate => heme (module M00121, partly present)
1. L-Glutamate <=> L-Glutamyl-tRNA(Glu). tRNA(Glu) + L-Glutamate + ATP <=> L-Glutamyl-tRNA(Glu) + Diphosphate + AMP (R05578, EC 6.1.1.17). Catalysed by glutamyl-tRNA synthetase: gluQ (DSM43276_00232), gltX (DSM43276_03095).
2. L-Glutamyl-tRNA(Glu) <=> (S)-4-Amino-5-oxopentanoate. Reaction R04109 (hemA), as in step 1 of module M00926.
3. (S)-4-Amino-5-oxopentanoate <=> 5-Aminolevulinate. Reaction R02272 (kat, hemL), as in step 2 of module M00926.
4. 5-Aminolevulinate <=> Porphobilinogen. Reaction R00036 (hemB), as in step 3 of module M00926.
5. Porphobilinogen <=> Hydroxymethylbilane. Reaction R00084 (hemC), as in step 4 of module M00926.
6. Hydroxymethylbilane <=> Uroporphyrinogen III. Reaction R03165 (DSM43276_03345, nasF), as in step 5 of module M00926.
7. Uroporphyrinogen III <=> Coproporphyrinogen III. Reaction R03197 (hemE), as in step 6 of module M00926.
8. Coproporphyrinogen III <=> Protoporphyrinogen IX. Reaction R03220 or R06895. No gene is listed for this step.
9. Protoporphyrinogen IX <=> Protoporphyrin. Protoporphyrinogen IX + 3 Oxygen <=> Protoporphyrin + 3 Hydrogen peroxide (R03222, EC 1.3.3.4). Catalysed by protoporphyrinogen/coproporphyrinogen III oxidase: hemY.
10. Protoporphyrin <=> Heme. Protoporphyrin + Fe2+ <=> Heme + 2 H+ (R00310, EC 4.98.1.1). Catalysed by protoporphyrin/coproporphyrin ferrochelatase: hemH.

Riboflavin biosynthesis, plants and bacteria, GTP => riboflavin/FMN/FAD (module M00125, partly present)
1. GTP <=> 2,5-Diamino-6-(5-phospho-D-ribosylamino)pyrimidin-4(3H)-one. GTP + 4 H2O <=> Formate + 2,5-Diamino-6-(5-phospho-D-ribosylamino)pyrimidin-4(3H)-one + 2 Orthophosphate (R00425, EC 3.5.4.25). Catalysed by 3,4-dihydroxy 2-butanone 4-phosphate synthase / GTP cyclohydrolase II: ribBA (DSM43276_02493).
2. 2,5-Diamino-6-(5-phospho-D-ribosylamino)pyrimidin-4(3H)-one <=> 5-Amino-6-(5'-phosphoribosylamino)uracil. 2,5-Diamino-6-(5-phospho-D-ribosylamino)pyrimidin-4(3H)-one + H2O <=> 5-Amino-6-(5'-phosphoribosylamino)uracil + Ammonia (R03459, EC 3.5.4.26). Catalysed by diaminohydroxyphosphoribosylaminopyrimidine deaminase / 5-amino-6-(5-phosphoribosylamino)uracil reductase: ribD_1 (DSM43276_01035), ribD_2 (DSM43276_02505).
3. 5-Amino-6-(5'-phosphoribosylamino)uracil <=> 5-Amino-6-(5'-phospho-D-ribitylamino)uracil. 5-Amino-6-(5'-phospho-D-ribitylamino)uracil + NADP+ <=> 5-Amino-6-(5'-phosphoribosylamino)uracil + NADPH + H+ (R03458, EC 1.1.1.193). Catalysed by diaminohydroxyphosphoribosylaminopyrimidine deaminase / 5-amino-6-(5-phosphoribosylamino)uracil reductase: ribD_1, ribD_2.
4. 5-Amino-6-(5'-phospho-D-ribitylamino)uracil <=> 5-Amino-6-(1-D-ribitylamino)uracil. Reaction R07280. No gene is listed for this step.
5. New starting compound: D-Ribulose 5-phosphate <=> L-3,4-Dihydroxybutan-2-one 4-phosphate. D-Ribulose 5-phosphate <=> L-3,4-Dihydroxybutan-2-one 4-phosphate + Formate (R07281, EC 4.1.99.12). Catalysed by 3,4-dihydroxy 2-butanone 4-phosphate synthase / GTP cyclohydrolase II: ribBA.
6. 5-Amino-6-(1-D-ribitylamino)uracil + L-3,4-Dihydroxybutan-2-one 4-phosphate <=> 6,7-Dimethyl-8-(D-ribityl)lumazine. 5-Amino-6-(1-D-ribitylamino)uracil + L-3,4-Dihydroxybutan-2-one 4-phosphate <=> 6,7-Dimethyl-8-(D-ribityl)lumazine + 2 H2O + Orthophosphate (R04457, EC 2.5.1.78). Catalysed by 6,7-dimethyl-8-ribityllumazine synthase: ribH (DSM43276_02492).
7. 6,7-Dimethyl-8-(D-ribityl)lumazine <=> Riboflavin. 2 6,7-Dimethyl-8-(D-ribityl)lumazine <=> Riboflavin + 5-Amino-6-(1-D-ribitylamino)uracil (R00066, EC 2.5.1.9). Catalysed by riboflavin synthase: ribE (DSM43276_02494).
8. Riboflavin <=> FMN. ATP + Riboflavin <=> ADP + FMN (R00549, EC 2.7.1.26). Catalysed by riboflavin kinase / FMN adenylyltransferase: ribF (DSM43276_02897).
9. FMN <=> FAD. ATP + FMN <=> Diphosphate + FAD (R00161, EC 2.7.7.2). Catalysed by riboflavin kinase / FMN adenylyltransferase: ribF.

Leucine degradation, leucine => acetoacetate + acetyl-CoA (module M00036, partly present)
1. L-Leucine <=> 4-Methyl-2-oxopentanoate. L-Leucine + 2-Oxoglutarate <=> 4-Methyl-2-oxopentanoate + L-Glutamate (R01090, EC 2.6.1.42). Catalysed by branched-chain amino acid aminotransferase: ilvE.
2. 4-Methyl-2-oxopentanoate + Enzyme N6-(lipoyl)lysine => [Dihydrolipoyllysine-residue (2-methylpropanoyl)transferase] S-(3-methylbutanoyl)dihydrolipoyllysine. 4-Methyl-2-oxopentanoate + Thiamin diphosphate <=> 3-Methyl-1-hydroxybutyl-ThPP + CO2 (R07601, EC 1.2.4.4). Catalysed by 2-oxoisovalerate dehydrogenase E1 component subunit alpha: bkdA (DSM43276_04649); 2-oxoisovalerate dehydrogenase E1 component subunit beta: bkdB (DSM43276_04648). Then: 3-Methyl-1-hydroxybutyl-ThPP + Enzyme N6-(lipoyl)lysine <=> [Dihydrolipoyllysine-residue (2-methylpropanoyl)transferase] S-(3-methylbutanoyl)dihydrolipoyllysine + Thiamin diphosphate (R07602, EC 1.2.4.4). Catalysed by 2-oxoisovalerate dehydrogenase E1 component subunit alpha: bkdA; 2-oxoisovalerate dehydrogenase E1 component subunit beta: bkdB.
3. [Dihydrolipoyllysine-residue (2-methylpropanoyl)transferase] S-(3-methylbutanoyl)dihydrolipoyllysine <=> 3-Methylbutanoyl-CoA + Enzyme N6-(dihydrolipoyl)lysine. 3-Methylbutanoyl-CoA + Enzyme N6-(dihydrolipoyl)lysine <=> CoA + [Dihydrolipoyllysine-residue (2-methylpropanoyl)transferase] S-(3-methylbutanoyl)dihydrolipoyllysine (R04097, EC 2.3.1.168). Catalysed by 2-oxoisovalerate dehydrogenase E2 component (dihydrolipoyl transacylase): pdhC (DSM43276_04647).
4. Enzyme N6-(dihydrolipoyl)lysine <=> Enzyme N6-(lipoyl)lysine. Reaction R07618 (lpdC), as in step 6 of module M00009.
5. From the product of step 3: 3-Methylbutanoyl-CoA <=> 3-Methylcrotonyl-CoA. 3-Methylbutanoyl-CoA + FAD <=> 3-Methylcrotonyl-CoA + FADH2 (R04095, EC 1.3.8.7). Catalysed by acyl-CoA dehydrogenase: acrC_1, mmgC_1, mmgC_3, mmgC_4, DSM43276_03303, acdA_8, mmgC_7, bbsG_2.
6. 3-Methylcrotonyl-CoA <=> 3-Methylglutaconyl-CoA. ATP + 3-Methylcrotonyl-CoA + HCO3- <=> ADP + Orthophosphate + 3-Methylglutaconyl-CoA (R04138, EC 6.4.1.4). Catalysed by 3-methylcrotonyl-CoA carboxylase alpha subunit: accA1_2 (DSM43276_04380); 3-methylcrotonyl-CoA carboxylase beta subunit: DSM43276_04381.
7. 3-Methylglutaconyl-CoA <=> (S)-3-Hydroxy-3-methylglutaryl-CoA. Reaction R02085. No gene is listed for this step.
8. (S)-3-Hydroxy-3-methylglutaryl-CoA <=> Acetoacetate. (S)-3-Hydroxy-3-methylglutaryl-CoA <=> Acetyl-CoA + Acetoacetate (R01360, EC 4.1.3.4). Catalysed by hydroxymethylglutaryl-CoA lyase: yngG (DSM43276_04473).

Menaquinone biosynthesis, chorismate (+ polyprenyl-PP) => menaquinol (module M00116, partly present)
1. Chorismate <=> Isochorismate (R01717, EC 5.4.4.2). Catalysed by isochorismate synthase: dhbC (DSM43276_03360).
2. Isochorismate <=> 2-Succinyl-5-enolpyruvyl-6-hydroxy-3-cyclohexene-1-carboxylate. Isochorismate + 2-Oxoglutarate <=> 2-Succinyl-5-enolpyruvyl-6-hydroxy-3-cyclohexene-1-carboxylate + CO2 (R08165, EC 2.2.1.9). Catalysed by 2-succinyl-5-enolpyruvyl-6-hydroxy-3-cyclohexene-1-carboxylate synthase: menD (DSM43276_03743).
3. 2-Succinyl-5-enolpyruvyl-6-hydroxy-3-cyclohexene-1-carboxylate <=> (1R,6R)-6-Hydroxy-2-succinylcyclohexa-2,4-diene-1-carboxylate. Reaction R08166. No gene is listed for this step.
4. (1R,6R)-6-Hydroxy-2-succinylcyclohexa-2,4-diene-1-carboxylate <=> 2-Succinylbenzoate. 2-Succinylbenzoate + H2O <=> (1R,6R)-6-Hydroxy-2-succinylcyclohexa-2,4-diene-1-carboxylate (R04031, EC 4.2.1.113). Catalysed by o-succinylbenzoate synthase: ykfB (DSM43276_03745).
5. 2-Succinylbenzoate <=> 2-Succinylbenzoyl-CoA. ATP + 2-Succinylbenzoate + CoA <=> AMP + Diphosphate + 2-Succinylbenzoyl-CoA (R04030, EC 6.2.1.26). Catalysed by o-succinylbenzoate---CoA ligase: lcfB_4 (DSM43276_03764).
6. 2-Succinylbenzoyl-CoA <=> 1,4-Dihydroxy-2-naphthoyl-CoA. 2-Succinylbenzoyl-CoA <=> 1,4-Dihydroxy-2-naphthoyl-CoA + H2O (R07263, EC 4.1.3.36). Catalysed by naphthoate synthase: menB (DSM43276_03757).
7. 1,4-Dihydroxy-2-naphthoyl-CoA <=> 1,4-Dihydroxy-2-naphthoate. 1,4-Dihydroxy-2-naphthoyl-CoA + H2O <=> 1,4-Dihydroxy-2-naphthoate + CoA (R07262, EC 3.1.2.28). Catalysed by 1,4-dihydroxy-2-naphthoyl-CoA hydrolase: DSM43276_02136.
8. 1,4-Dihydroxy-2-naphthoate + all-trans-Polyprenyl diphosphate <=> Demethylmenaquinol. all-trans-Polyprenyl diphosphate + 1,4-Dihydroxy-2-naphthoate <=> Demethylmenaquinol + Diphosphate + CO2 (R10757, EC 2.5.1.74). Catalysed by 1,4-dihydroxy-2-naphthoate polyprenyltransferase: menA (DSM43276_03770).
9. Demethylmenaquinol <=> Menaquinol. Demethylmenaquinol + S-Adenosyl-L-methionine <=> Menaquinol + S-Adenosyl-L-homocysteine (R09736, EC 2.1.1.163). Catalysed by demethylmenaquinone methyltransferase / 2-methoxy-6-polyprenyl-1,4-benzoquinol methylase: ubiE_3 (DSM43276_03739).

Lysine degradation, bacteria, L-lysine => glutarate => succinate/acetyl-CoA (module M00957, partly present)
1. L-Lysine <=> 5-Aminopentanamide. Reaction R00449. No gene is listed for this step.
2. 5-Aminopentanamide <=> 5-Aminopentanoate. 5-Aminopentanamide + H2O <=> 5-Aminopentanoate + Ammonia (R02273, EC 3.5.1.30). Catalysed by 5-aminopentanamidase: ramA (DSM43276_02704).
3. 5-Aminopentanoate <=> 5-Oxopentanoate. 5-Aminopentanoate + 2-Oxoglutarate <=> 5-Oxopentanoate + L-Glutamate (R02274, EC 2.6.1.48). Catalysed by 4-aminobutyrate aminotransferase / (S)-3-amino-2-methylpropionate transaminase / 5-aminovalerate transaminase: puuE.
4. 5-Oxopentanoate <=> Glutarate. 5-Oxopentanoate + NAD+ + H2O <=> Glutarate + NADH + H+ (R02401, EC 1.2.1.20). Catalysed by succinate-semialdehyde dehydrogenase / glutarate-semialdehyde dehydrogenase: gabD1, davD_1, davD_2.
5. Glutarate + 2-Oxoglutarate <=> (S)-2-Hydroxyglutarate + Succinate. Reaction R12216. No gene is listed for this step.
6. (S)-2-Hydroxyglutarate <=> 2-Oxoglutarate. Reaction R12217. No gene is listed for this step.
7. From the product of step 4: Glutarate <=> Glutaryl-CoA. Reaction R13035. No gene is listed for this step.
8. Glutaryl-CoA <=> Crotonoyl-CoA. Glutaryl-CoA + Electron-transferring flavoprotein <=> Crotonoyl-CoA + Reduced electron-transferring flavoprotein + CO2 (R02488, EC 1.3.8.6). Catalysed by glutaryl-CoA dehydrogenase: mmgC_11 (DSM43276_04442).
9. Crotonoyl-CoA <=> (S)-3-Hydroxybutanoyl-CoA. Reaction R03026 (echA8_3, echA8_4, DSM43276_03173, fadJ), as in step 26 of module M00087.
10. (S)-3-Hydroxybutanoyl-CoA <=> Acetoacetyl-CoA. Reaction R01975 (fadJ), as in step 27 of module M00087.
11. Acetoacetyl-CoA <=> Acetyl-CoA. Reaction R00238 (pcaF_2, fadA_1, DSM43276_00700, fadA_2, fadA_3, DSM43276_01326, DSM43276_03620, DSM43276_04009, fadI_2, pcaF_1, fadI_1, paaJ, fadA_4), as in step 28 of module M00087.

Shikimate pathway, phosphoenolpyruvate + erythrose-4P => chorismate (module M00022, partly present)
1. Phosphoenolpyruvate + D-Erythrose 4-phosphate <=> 2-Dehydro-3-deoxy-D-arabino-heptonate 7-phosphate. Phosphoenolpyruvate + D-Erythrose 4-phosphate + H2O <=> 2-Dehydro-3-deoxy-D-arabino-heptonate 7-phosphate + Orthophosphate (R01826, EC 2.5.1.54). Catalysed by 3-deoxy-7-phosphoheptulonate synthase: aroH (DSM43276_00250), aroG (DSM43276_01780).
2. 2-Dehydro-3-deoxy-D-arabino-heptonate 7-phosphate <=> 3-Dehydroquinate. 2-Dehydro-3-deoxy-D-arabino-heptonate 7-phosphate <=> 3-Dehydroquinate + Orthophosphate (R03083, EC 4.2.3.4). Catalysed by 3-dehydroquinate synthase: aroB (DSM43276_02556).
3. 3-Dehydroquinate <=> 3-Dehydroshikimate. 3-Dehydroquinate <=> 3-Dehydroshikimate + H2O (R03084, EC 4.2.1.10). Catalysed by 3-dehydroquinate dehydratase II: aroQ (DSM43276_02555).
